Folate Metabolism in Eubacterium brachy ATCC 33089
Subsystem of EMBL GEMs Eubacterium brachy ATCC 33089, a genome-scale metabolic model of Eubacterium brachy ATCC 33089. It holds 9 reactions and 7 genes.
The model file names no subsystems; reactions are grouped by the subsystem or pathway that their identifiers have in BiGG, VMH, KEGG or MetaCyc, so a group may be only a fragment of its pathway.

- 2-Amino-4-hydroxy-6-(erythro-1,2,3-trihydroxypropyl)dihydropteridine triphosphate + 3 H2O -> Dihydroneopterin + 2 H+ + 3 Phosphate in the cytosol. Alkaline phosphatase  Dihydroneopterin (EC 3.1.3.1), no gene assigned.
- Glycolaldehyde + H2O + NAD+ -> Glycolate + 2 H+ + NADH in the cytosol. Glycolaldehyde dehydrogenase (EC 1.2.1.21), encoded by WP_023153495.1.
- 5,10-Methylenetetrahydrofolate + NADP+ <-> 5,10-Methenyltetrahydrofolate + NADPH in the cytosol. Methylenetetrahydrofolate dehydrogenase (NADP) (EC 1.5.1.5), encoded by WP_023153424.1.
- H2O + 5,10-Methenyltetrahydrofolate <-> 10-Formyltetrahydrofolate + H+ in the cytosol. Methenyltetrahydrofolate cyclohydrolase (EC 3.5.4.9), encoded by WP_023152920.1 or WP_023153424.1.
- H2O + 5,10-Methenyltetrahydrofolate -> 5-Formyltetrahydrofolate + H+ in the cytosol. Tetrahydrofolate aminomethyltransferase (EC 2.1.2.10), encoded by WP_040467652.1.
- 5-Formyltetrahydrofolate + L-Glutamate + H+ -> 5,6,7,8-Tetrahydrofolate + N-Formyl-L-glutamate in the cytosol. 5-Formyltetrahydrofolate (EC 2.1.2.5), encoded by WP_023152921.1.
- ATP + Formate + 5,6,7,8-Tetrahydrofolate -> 10-Formyltetrahydrofolate + ADP + Phosphate in the cytosol. Formate-tetrahydrofolate ligase (EC 6.3.4.3), encoded by WP_023153425.1.
- 7,8-Dihydrofolate + NADP+ <-> NADPH + Folate in the cytosol. Dihydrofolate reductase, encoded by WP_023153211.1.
- NADPH + Folate -> 7,8-Dihydrofolate + NADP+ in the cytosol. Folate reductase (EC 1.5.1.3), encoded by WP_023153211.1.

Genes: WP_023153211.1, WP_023153425.1, WP_023153495.1, WP_023152921.1, WP_023152920.1, WP_023153424.1, WP_040467652.1